One subsystem of AGORA2 Clostridium botulinum A str ATCC 19397, a genome-scale metabolic model of Clostridium botulinum A str ATCC 19397, version 2.01: 6 reactions and 8 genes.

1. L-arabinitol:NADP oxidoreductase, EC 1.1.1.21
   L-arabinitol + NADP+ <-> L-arabinose + H+ + NADPH  (cytosol)
   Genes: g.1488.peg.3132

2. L-arabinose isomerase, EC 5.3.1.4
   L-arabinose <-> L-Ribulose  (cytosol)
   Genes: g.1488.peg.2011 or g.1488.peg.1577

3. 2-dehydro-3-deoxygluconokinase, EC 2.7.1.178, 2.7.1.45
   2-Dehydro-3-deoxy-D-gluconate + ATP -> 2-Dehydro-3-deoxy-D-gluconate 6-phosphate + ADP + H+  (cytosol)
   Genes: g.1488.peg.2777 or g.1488.peg.3488

4. L-ribulose-5-phosphate 3-epimerase, EC 5.1.3.22, 5.-.-.-
   L-Ribulose 5-phosphate <-> L-Xylulose 5-phosphate  (cytosol)
   Genes: 441770.6.2290_38.peg

5. UDPglucoseNAD+ oxidoreductase, EC 1.1.1.22
   H2O + 2 NAD+ + UDPglucose <-> 3 H+ + 2 NADH + UDP-D-glucuronate  (cytosol)
   Genes: g.1488.peg.2256

6. xylose isomerase, EC 5.3.1.5
   aldehydo-D-xylose <-> D-xylulose  (cytosol)
   Genes: g.1488.peg.2451

Subsystem: Pentose and glucuronate interconversions